One subsystem of AGORA2 Haemophilus influenzae R2846, a genome-scale metabolic model of Haemophilus influenzae R2846, version 2.01: 16 reactions and 8 genes.
Reactions are grouped by the subsystem they have in other AGORA2 strains.

reaction | equation | compartment | EC | gene rule | PMID
8-amino-7-oxononanoate synthase | L-alanine + H+ + Pimeloyl-CoA <-> 8-Amino-7-oxononanoate + CO2 + CoA | cytoplasm | 2.3.1.47 | - | -
adenosylmethionine-8-amino-7-oxononanoate transaminase | 8-Amino-7-oxononanoate + S-Adenosyl-L-methionine <-> S-Adenosyl-4-methylthio-2-oxobutanoate + 7,8-Diaminononanoate | cytoplasm | 2.6.1.62 | 262727.7.1030.peg | -
dethiobiotin synthase | ATP + CO2 + 7,8-Diaminononanoate -> ADP + Dethiobiotin + 3 H+ + phosphate | cytoplasm | 6.3.3.3 | 262727.7.1026.peg or 262727.7.915.peg | -
Biotin synthase | S-Adenosyl-L-methionine + Dethiobiotin + Sulfur -> Biotin + 5-Deoxyadenosine + H+ + L-methionine | cytoplasm | 2.8.1.6 | 262727.7.1326.peg | -
8-amino-7-oxononanoate synthase (pimeloyl-ACP) | L-alanine + H+ + Pimeloyl-ACP <-> 8-Amino-7-oxononanoate + acyl carrier protein + CO2 | cytoplasm | 2.3.1.47 | 262727.1.peg.878 | -
biotin-carboxyl-carrier-protein:carbon-dioxide ligase (ADP-forming) | Holocarboxylase (biotin covalent bound to Lys residue of apoC) + ATP + Bicarbonate -> ADP + Carboxybiotin-carboxyl-carrier protein + H+ + phosphate | cytoplasm | - | g.545.peg.20 and unknown gene and g.545.peg.946 and unknown gene | -
Malonyl-CoA methyltransferase BioC | S-Adenosyl-L-methionine + Malonyl-CoA -> S-Adenosyl-L-homocysteine + Malonyl-CoA methyl ester | cytoplasm | 2.1.1.197 | - | -
Malonyl-CoA condensation catalyzed by FabH | H+ + Malonyl-[acyl-carrier protein] + Malonyl-CoA methyl ester -> 3-ketoglutaryl-ACP methyl ester + CO2 + CoA | cytoplasm | - | - | -
3-ketoacyl-ACP-reductase (FabG) | 3-ketoglutaryl-ACP methyl ester + H+ + NADPH -> 3-hydroxyglutaryl-ACP methyl ester + NADP+ | cytoplasm | - | - | -
3-hydroxyacyl-ACP-dehydratase (FabZ) | 3-hydroxyglutaryl-ACP methyl ester -> Enoylglutaryl-ACP methyl ester + H2O | cytoplasm | - | - | -
Enoyl-ACP-reductase (FabI) | Enoylglutaryl-ACP methyl ester + H+ + NADPH -> Glutaryl-ACP methyl ester + NADP+ | cytoplasm | - | - | -
Glutaryl-ACP condensation catalyzed by FabB or FabF | Glutaryl-ACP methyl ester + H+ + Malonyl-[acyl-carrier protein] -> 3-ketopimeloyl-ACP methyl ester + acyl carrier protein + CO2 | cytoplasm | - | - | -
3-ketoacyl-ACP-reductase (FabG) | 3-ketopimeloyl-ACP methyl ester + H+ + NADPH -> 3-hydroxypimeloyl-ACP methyl ester + NADP+ | cytoplasm | - | - | -
3-hydroxyacyl-ACP-dehydratase (FabZ) | 3-hydroxypimeloyl-ACP methyl ester -> Enoylpimeloyl-ACP methyl ester + H2O | cytoplasm | - | - | -
Enoyl-ACP-reductase (FabI) | Enoylpimeloyl-ACP methyl ester + H+ + NADPH -> NADP+ + Pimeloyl-ACP methyl ester | cytoplasm | - | - | -
Cleavage of ester from pimeloyl-ACP methyl ester (BioH) | H2O + Pimeloyl-ACP methyl ester -> H+ + methanol + Pimeloyl-ACP | cytoplasm | 3.1.1.85 | 262727.7.1028_8.peg | -

Genes: 262727.7.1030.peg, 262727.1.peg.878, g.545.peg.20, g.545.peg.946, 262727.7.1326.peg, 262727.7.1026.peg, 262727.7.915.peg, 262727.7.1028_8.peg

Subsystem: Biotin metabolism